Pathway: Valine, leucine and isoleucine biosynthesis - Xylella fastidiosa subsp. fastidiosa GB514
KEGG pathway xff00290
Organism: Xylella fastidiosa subsp. fastidiosa GB514 (Prokaryotes > Bacteria > other Gammaproteobacteria > Xylella)
Projected from a reference pathway through KEGG orthologs, so not all of it need apply to this organism.
Class: Metabolism > Amino acid metabolism

Valine/isoleucine biosynthesis, pyruvate => valine / 2-oxobutanoate => isoleucine (module M00019, complete in this genome)
1. Pyruvate => (S)-2-Acetolactate. (S)-2-Acetolactate + CO2 <=> 2 Pyruvate (R00226, EC 2.2.1.6). Catalysed by acetolactate synthase I/II/III large subunit: XFLM_10970; acetolactate synthase II small subunit: XFLM_10975.
2. (S)-2-Acetolactate <=> 3-Hydroxy-3-methyl-2-oxobutanoic acid (R05071, EC 1.1.1.86). Catalysed by ketol-acid reductoisomerase: XFLM_10965.
3. 3-Hydroxy-3-methyl-2-oxobutanoic acid <=> (R)-2,3-Dihydroxy-3-methylbutanoate. (R)-2,3-Dihydroxy-3-methylbutanoate + NADP+ <=> 3-Hydroxy-3-methyl-2-oxobutanoic acid + NADPH + H+ (R04440, EC 1.1.1.86). Catalysed by ketol-acid reductoisomerase: XFLM_10965.
  Alternative to steps 2-3: (S)-2-Acetolactate => (R)-2,3-Dihydroxy-3-methylbutanoate. (R)-2,3-Dihydroxy-3-methylbutanoate + NADP+ <=> (S)-2-Acetolactate + NADPH + H+ (R04439, EC 1.1.1.86). Catalysed by ketol-acid reductoisomerase: XFLM_10965.
4. (R)-2,3-Dihydroxy-3-methylbutanoate => 3-Methyl-2-oxobutanoic acid. (R)-2,3-Dihydroxy-3-methylbutanoate <=> 3-Methyl-2-oxobutanoic acid + H2O (R04441, EC 4.2.1.9). Catalysed by dihydroxy-acid dehydratase: XFLM_05630.
5. 3-Methyl-2-oxobutanoic acid => L-Valine. L-Valine + 2-Oxoglutarate <=> 3-Methyl-2-oxobutanoic acid + L-Glutamate (R01214, EC 2.6.1.42). Catalysed by branched-chain amino acid aminotransferase: XFLM_09695.
6. New starting compound: 2-Oxobutanoate => (S)-2-Aceto-2-hydroxybutanoate. Pyruvate + 2-Oxobutanoate <=> (S)-2-Aceto-2-hydroxybutanoate + CO2 (R08648, EC 2.2.1.6). Catalysed by acetolactate synthase I/II/III large subunit: XFLM_10970; acetolactate synthase II small subunit: XFLM_10975.
7. (S)-2-Aceto-2-hydroxybutanoate <=> (R)-3-Hydroxy-3-methyl-2-oxopentanoate (R05069, EC 1.1.1.86). Catalysed by ketol-acid reductoisomerase: XFLM_10965.
8. (R)-3-Hydroxy-3-methyl-2-oxopentanoate <=> (R)-2,3-Dihydroxy-3-methylpentanoate. (R)-2,3-Dihydroxy-3-methylpentanoate + NADP+ <=> (R)-3-Hydroxy-3-methyl-2-oxopentanoate + NADPH + H+ (R05068, EC 1.1.1.86). Catalysed by ketol-acid reductoisomerase: XFLM_10965.
9. (R)-2,3-Dihydroxy-3-methylpentanoate => (S)-3-Methyl-2-oxopentanoic acid. (R)-2,3-Dihydroxy-3-methylpentanoate <=> (S)-3-Methyl-2-oxopentanoic acid + H2O (R05070, EC 4.2.1.9). Catalysed by dihydroxy-acid dehydratase: XFLM_05630.
10. (S)-3-Methyl-2-oxopentanoic acid => L-Isoleucine. L-Isoleucine + 2-Oxoglutarate <=> (S)-3-Methyl-2-oxopentanoic acid + L-Glutamate (R02199, EC 2.6.1.42). Catalysed by branched-chain amino acid aminotransferase: XFLM_09695.

Leucine biosynthesis, 2-oxoisovalerate => 2-oxoisocaproate (module M00432, complete in this genome)
1. 3-Methyl-2-oxobutanoic acid + Acetyl-CoA => alpha-Isopropylmalate. alpha-Isopropylmalate + CoA <=> Acetyl-CoA + 3-Methyl-2-oxobutanoic acid + H2O (R01213, EC 2.3.3.13). Catalysed by 2-isopropylmalate synthase: XFLM_10985.
2. alpha-Isopropylmalate <=> (2R,3S)-3-Isopropylmalate. alpha-Isopropylmalate <=> 2-Isopropylmaleate + H2O (R03968, EC 4.2.1.33). Catalysed by 3-isopropylmalate/(R)-2-methylmalate dehydratase large subunit: XFLM_01140; 3-isopropylmalate/(R)-2-methylmalate dehydratase small subunit: leuD (XFLM_01135). Then: (2R,3S)-3-Isopropylmalate <=> 2-Isopropylmaleate + H2O (R04001, EC 4.2.1.33). Catalysed by 3-isopropylmalate/(R)-2-methylmalate dehydratase large subunit: XFLM_01140; 3-isopropylmalate/(R)-2-methylmalate dehydratase small subunit: leuD.
3. (2R,3S)-3-Isopropylmalate => 4-Methyl-2-oxopentanoate. (2R,3S)-3-Isopropylmalate + NAD+ <=> (2S)-2-Isopropyl-3-oxosuccinate + NADH + H+ (R04426, EC 1.1.1.85). Catalysed by 3-isopropylmalate dehydrogenase: XFLM_01130. Then: 4-Methyl-2-oxopentanoate + CO2 <=> (2S)-2-Isopropyl-3-oxosuccinate (R01652). Non-enzymatic.

Isoleucine biosynthesis, pyruvate => 2-oxobutanoate (module M00535, partly present)
1. Pyruvate => (R)-2-Methylmalate. Reaction R07399. No gene is listed for this step.
2. (R)-2-Methylmalate => 2-Methylmaleate. (R)-2-Methylmalate <=> 2-Methylmaleate + H2O (R03896, EC 4.2.1.35). Catalysed by 3-isopropylmalate/(R)-2-methylmalate dehydratase large subunit: XFLM_01140; 3-isopropylmalate/(R)-2-methylmalate dehydratase small subunit: leuD.
3. 2-Methylmaleate => D-erythro-3-Methylmalate. 2-Methylmaleate + H2O <=> D-erythro-3-Methylmalate (R03898, EC 4.2.1.35). Catalysed by 3-isopropylmalate/(R)-2-methylmalate dehydratase large subunit: XFLM_01140; 3-isopropylmalate/(R)-2-methylmalate dehydratase small subunit: leuD.
4. D-erythro-3-Methylmalate => 2-Oxobutanoate. 2-Oxobutanoate + CO2 + NADH + H+ <=> D-erythro-3-Methylmalate + NAD+ (R00994, EC 1.1.1.85). Catalysed by 3-isopropylmalate dehydrogenase: XFLM_01130.

Further reactions
  L-Threonine => 2-Oxobutanoate. L-Threonine <=> 2-Oxobutanoate + Ammonia (R00996, EC 4.3.1.19). Catalysed by threonine dehydratase: XFLM_10980.
  3-Methyl-2-oxobutanoic acid <=> L-Valine. L-Valine + Pyruvate <=> 3-Methyl-2-oxobutanoic acid + L-Alanine (R01215, EC 2.6.1.66). Catalysed by alanine-synthesizing transaminase: XFLM_01220.
  L-Leucine <=> 4-Methyl-2-oxopentanoate. L-Leucine + 2-Oxoglutarate <=> 4-Methyl-2-oxopentanoate + L-Glutamate (R01090, EC 2.6.1.42). Catalysed by branched-chain amino acid aminotransferase: XFLM_09695.

Modules complete in this genome
  Valine/isoleucine biosynthesis, pyruvate => valine / 2-oxobutanoate => isoleucine (M00019)
  Isoleucine biosynthesis, threonine => 2-oxobutanoate => isoleucine (M00570)
  Leucine biosynthesis, 2-oxoisovalerate => 2-oxoisocaproate (M00432)
